A KEGG organism pathway
Organism: Marinobacter sp. BSs20148 (Prokaryotes > Bacteria > other Gammaproteobacteria > Marinobacter)
Projected from a reference pathway through KEGG orthologs, so not all of it need apply to this organism.

Reactions:
D-Glucose 1-phosphate => UDP-glucose. UTP + D-Glucose 1-phosphate <=> Diphosphate + UDP-glucose (R00289, EC 2.7.7.9). Catalysed by UTP--glucose-1-phosphate uridylyltransferase: galU (MRBBS_2231).
D-Glucose 1-phosphate <=> D-Glucose 6-phosphate (R08639, EC 5.4.2.2). Catalysed by phosphomannomutase / phosphoglucomutase: algC (MRBBS_3555).
D-Glucose 6-phosphate <=> D-Fructose 6-phosphate (R00771, EC 5.3.1.9). Catalysed by glucose-6-phosphate isomerase: pgi (MRBBS_0568).
D-Fructose => D-Fructose 6-phosphate. ATP + D-Fructose <=> ADP + D-Fructose 6-phosphate (R00760, EC 2.7.1.4). Catalysed by fructokinase: mak (MRBBS_2291).
Sucrose <=> D-Fructose + D-Glucose 1-phosphate. Sucrose + Orthophosphate <=> D-Fructose + D-Glucose 1-phosphate (R00803, EC 2.4.1.7). Catalysed by sucrose phosphorylase: ycjM (MRBBS_1140).

Compounds on the reference map, across all species:
UDP-glucose; D-Glucose; D-Fructose 6-phosphate; Sucrose; D-Glucose 6-phosphate; D-Fructose; D-Glucose 1-phosphate; Cellobiose; Maltose; Isomaltose; Starch; Dextran; GDP-glucose; ADP-glucose; CDP-glucose; beta-D-Glucose 1-phosphate; alpha,alpha'-Trehalose 6-phosphate; Amylose; Dextrin; Cellulose; beta-D-Glucoside; 1,3-beta-D-Glucan; Cyclomaltodextrin; alpha,alpha-Trehalose; alpha-D-Glucose 1,6-bisphosphate; Levanbiose; Cellodextrin; Maltodextrin; Sucrose 6'-phosphate; Maltose 6'-phosphate; (2,1-beta-D-Fructosyl)n; 6-Phospho-beta-D-glucosyl-(1,4)-D-glucose; 3-Ketosucrose; Levan; 1-alpha-D-[(1->4)-alpha-D-Glucosyl](n-1)-alpha-D-glucopyranoside; Sucrose 6-phosphate; alpha-Maltose 1-phosphate

The pathway described above: Starch and sucrose metabolism - Marinobacter sp. BSs20148
KEGG pathway mbs00500
Class: Metabolism > Carbohydrate metabolism

Related pathways:
Glycolysis / Gluconeogenesis; Amino sugar and nucleotide sugar metabolism
